Model Exported from COBRA Toolbox (emilpaulitz/PCM): MetaCyc:methylerythritol phosphate pathway II
Organism: an organism or community that the file does not name
15 reactions and 9 genes.

reaction | equation | compartment | EC | gene rule | PMID
CDPMEK_h: CDP-ME_kinase | Adenosine 5-triphosphate + 4-Cytidine_5-diphospho-2-C-methyl-D-erythritol + 0.487235 prot_G00634 → Adenosine 5-diphosphate + H+, proton + 2-Phospho-4-cytidine_5-diphospho-2-C-methyl-D-erythritol | chloroplast | 2.7.1.148 | ATBla_1_2G26380 | -
DXPRI_h_REV: 1-deoxy-D-xylulose-5-phosphate_isomeroreductase (reversible) | Nicotinamide adenine dinucleotide phosphate - reduced + H+, proton + 1-Deoxy-D-xylulose_5-phosphate + 2.72885 prot_G01239 → Nicotinamide adenine dinucleotide phosphate + 2-C-Methyl-D-erythritol_4-phosphate | chloroplast | 1.1.1.267 | ATBla_1_5G61450 | -
DXPRI_h: 1-deoxy-D-xylulose-5-phosphate_isomeroreductase | Nicotinamide adenine dinucleotide phosphate + 2-C-Methyl-D-erythritol_4-phosphate + 2.72885 prot_G01239 → Nicotinamide adenine dinucleotide phosphate - reduced + H+, proton + 1-Deoxy-D-xylulose_5-phosphate | chloroplast | 1.1.1.267 | ATBla_1_5G61450 | -
DXS_h_EXP_1: 1-deoxy-D-xylulose-5-phosphate_synthase | Pyruvate + H+, proton + Glyceraldehyde 3-phosphate + 31.587 prot_G00745 → 1-Deoxy-D-xylulose_5-phosphate + CO2, carbon dioxide | chloroplast | 2.2.1.7 | ATBla_1_3G30770 | -
DXS_h_EXP_2: 1-deoxy-D-xylulose-5-phosphate_synthase | Pyruvate + H+, proton + Glyceraldehyde 3-phosphate + 33.4733 prot_G01141 → 1-Deoxy-D-xylulose_5-phosphate + CO2, carbon dioxide | chloroplast | 2.2.1.7 | ATBla_1_4G22630 | -
HMEPS_h: (E)-4-hydroxy-3-methylbut-2-enyl-diphosphate synthase | H+, proton + 2 Reduced ferredoxin + 2-C-Methyl-D-erythritol 2 4-cyclodiphosphate + 0.44804 prot_standard → H2O, water + 2 Oxidized ferredoxin + [PR0101] 1-Hydroxy-2-methyl-2-butenyl_4-diphosphate | chloroplast | 1.17.7.1 | - | -
R05884: isopentenyl-diphosphate:ferredoxin oxidoreductase | 2 H+, proton + 2 Reduced ferredoxin + [PR0101] 1-Hydroxy-2-methyl-2-butenyl_4-diphosphate + 3.32973 prot_G01083 → H2O, water + [PR0101] Isopentenyl_diphosphate + 2 Oxidized ferredoxin | chloroplast | 1.17.7.4 | ATBla_1_4G41320 | -
R01123_EXP_1: isopentenyl-diphosphate Delta3-Delta2-isomerase | [PR0101] Isopentenyl_diphosphate + 0.000255203 prot_G00848 → Dimethylallyl_diphosphate | chloroplast | 5.3.3.2 | ATBla_1_3G11860 | -
R01123_REV_EXP_1: isopentenyl-diphosphate Delta3-Delta2-isomerase (reversible) | Dimethylallyl_diphosphate + 0.000255203 prot_G00848 → [PR0101] Isopentenyl_diphosphate | chloroplast | 5.3.3.2 | ATBla_1_3G11860 | -
R01123_EXP_2: isopentenyl-diphosphate Delta3-Delta2-isomerase | [PR0101] Isopentenyl_diphosphate + 0.000260944 prot_G01240 → Dimethylallyl_diphosphate | chloroplast | 5.3.3.2 | ATBla_1_5G24240 | -
R01123_REV_EXP_2: isopentenyl-diphosphate Delta3-Delta2-isomerase (reversible) | Dimethylallyl_diphosphate + 0.000260944 prot_G01240 → [PR0101] Isopentenyl_diphosphate | chloroplast | 5.3.3.2 | ATBla_1_5G24240 | -
R08210: dimethylallyl diphosphate:ferredoxin oxidoreductase | 2 H+, proton + 2 Reduced ferredoxin + [PR0101] 1-Hydroxy-2-methyl-2-butenyl_4-diphosphate + 3.32973 prot_G01083 → H2O, water + 2 Oxidized ferredoxin + Dimethylallyl_diphosphate | chloroplast | 1.17.7.4 | ATBla_1_4G41320 | -
MEPCT_h: 2-C-methyl-D-erythritol 4-phosphate cytidylyltransferase | H+, proton + 2-C-Methyl-D-erythritol_4-phosphate + Cytidine triphosphate + 0.310545 prot_G00600 → Diphosphate, Pyrophosphate + 4-Cytidine_5-diphospho-2-C-methyl-D-erythritol | chloroplast | 2.7.7.60 | ATBla_1_2G11340 | -
MEPCT_h_REV: 2-C-methyl-D-erythritol_4-phosphate_cytidylyltransferase (reversible) | Diphosphate, Pyrophosphate + 4-Cytidine_5-diphospho-2-C-methyl-D-erythritol + 0.310545 prot_G00600 → H+, proton + 2-C-Methyl-D-erythritol_4-phosphate + Cytidine triphosphate | chloroplast | 2.7.7.60 | ATBla_1_2G11340 | -
R05637: 2-Phospho-4-(cytidine 5'-diphospho)-2-C-methyl-D-erythritol CMP-lyase (cyclizing) | 2-Phospho-4-cytidine_5-diphospho-2-C-methyl-D-erythritol + 2.29733 prot_G00253 → 2-C-Methyl-D-erythritol 2 4-cyclodiphosphate + Cytidine 5-monophosphate | chloroplast | 4.6.1.12 | ATBla_1_1G56700 | -